Tryptophan metabolism - Vibrio cholerae O49 1154-74
KEGG pathway vcx00380
Organism: Vibrio cholerae O49 1154-74 (Prokaryotes > Bacteria > other Gammaproteobacteria > Vibrio)
Projected from a reference pathway through KEGG orthologs, so not all of it need apply to this organism.
Class: Metabolism > Amino acid metabolism

Reactions:
- L-Tryptophan => Indole. L-Tryptophan + H2O <=> Indole + Pyruvate + Ammonia (R00673, EC 4.1.99.1). Catalysed by tryptophanase: tnaA (VAA049_1753).
- 3-Hydroxyanthranilate => Cinnavalininate. 2 3-Hydroxyanthranilate + 4 Oxygen <=> Cinnavalininate + 2 Superoxide + 2 Hydrogen peroxide + 2 H+ (R02670, EC 1.11.1.21). Catalysed by catalase-peroxidase: katG (VAA049_1240).
- 2-Oxoadipate => Glutaryl-CoA. 2-Oxoadipate + CoA + NAD+ <=> Glutaryl-CoA + CO2 + NADH + H+ (R01933, EC 1.2.1.-). Catalysed by dihydrolipoyl dehydrogenase: VAA049_260, lpdA (VAA049_483); 2-oxoglutarate dehydrogenase E2 component (dihydrolipoamide succinyltransferase): sucB (VAA049_795).
- Crotonoyl-CoA => (S)-3-Hydroxybutanoyl-CoA. (S)-3-Hydroxybutanoyl-CoA <=> Crotonoyl-CoA + H2O (R03026, EC 4.2.1.17). Catalysed by 3-hydroxyacyl-CoA dehydrogenase / enoyl-CoA hydratase / 3-hydroxybutyryl-CoA epimerase: fadJ (VAA049_2705); 3-hydroxyacyl-CoA dehydrogenase / enoyl-CoA hydratase / 3-hydroxybutyryl-CoA epimerase / enoyl-CoA isomerase: fadB (VAA049_3547).
- (S)-3-Hydroxybutanoyl-CoA => Acetoacetyl-CoA. (S)-3-Hydroxybutanoyl-CoA + NAD+ <=> Acetoacetyl-CoA + NADH + H+ (R01975, EC 1.1.1.35). Catalysed by 3-hydroxyacyl-CoA dehydrogenase / enoyl-CoA hydratase / 3-hydroxybutyryl-CoA epimerase: fadJ; 3-hydroxyacyl-CoA dehydrogenase / enoyl-CoA hydratase / 3-hydroxybutyryl-CoA epimerase / enoyl-CoA isomerase: fadB.
- Acetoacetyl-CoA => Acetyl-CoA. 2 Acetyl-CoA <=> CoA + Acetoacetyl-CoA (R00238, EC 2.3.1.9). Catalysed by acetyl-CoA C-acetyltransferase: VAA049_2258.
